Pathway: Peroxisome - Listeria monocytogenes R479a (serotype 1/2a)
KEGG pathway lmr04146
Organism: Listeria monocytogenes R479a (serotype 1/2a) (Prokaryotes > Bacteria > Bacilli > Listeria)
Projected from a reference pathway through KEGG orthologs, so not all of it need apply to this organism.
Class: Cellular Processes > Transport and catabolism

## Genes
- LMR479A_0010: conserved protein of unknown function [K00869; EC 2.7.1.36]
- icd (LMR479A_1660): isocitrate dehydrogenase [K00031; EC 1.1.1.42]
- katX (LMR479A_2922): major catalase in spores [K03781; EC 1.11.1.6]
- sodA (LMR479A_1528): superoxide dismutase [K04564; EC 1.15.1.1]
